ModelinRefCondition_hpyr (SystemsBioinformatics/cbmpy), a genome-scale metabolic model of an organism or community that the file does not name: subsystems with one or two reactions
The model file names no subsystems; reactions are grouped by the subsystem or pathway that their identifiers have in BiGG, VMH, KEGG or MetaCyc, so a group may be only a fragment of its pathway.

Nucleotide Metabolism
1. CTP synthase (NH3) (CTPS1), EC 6.3.4.2
   ATP + Ammonium + UTP → ADP + 2 H+ + Phosphate + CTP  (cytosol)

Peptidoglycan biosynthesis
1. Peptidoglycan subunit synthesis Synechocystis sp. PCC6803 (PPTGS_Syn)
   Undecaprenyl-diphospho-N-acetylmuramoyl-(N-acetylglucosamine)-L-ala-D-glu-meso-2,6-diaminopimeloyl-D-ala-D-ala → H+ + Peptidoglycan subunit of Synechocystis sp. PCC8603 + Undecaprenyl diphosphate  (cytosol)
2. Flypase (PPTGF_Syn)
   Peptidoglycan subunit of Synechocystis sp. PCC8603 [cytosol] → Peptidoglycan subunit of Synechocystis sp. PCC8603 [periplasm]

Vitamin B6 metabolism
1. pyridoxine oxidase (PYDXNO), EC 1.1.3.12, 1.4.3.5
   O2 + Pyridoxine ⇌ Hydrogen peroxide + Pyridoxal  (cytosol)
2. pyridoxine 5'-phosphate oxidase (PDX5PO)
   O2 + Pyridoxine 5'-phosphate ⇌ Hydrogen peroxide + Pyridoxal 5'-phosphate  (cytosol)

Butanoate metabolism
1. succinate-semialdehyde dehydrogenase (NADP) reversible (SSALyr)
   H2O + NADP+ + Succinic semialdehyde ⇌ 2 H+ + NADPH + Succinate  (cytosol)
2. HCO3 equilibration reaction (HCO3E), EC 4.2.1.1
   CO2 + H2O ⇌ H+ + Bicarbonate  (cytosol)

Glyoxylate Metabolism
1. glycerate kinase (GLYCK), EC 2.7.1.31
   ATP + (R)-Glycerate → ADP + H+ + 3-Phospho-D-glycerate  (cytosol)
2. glyoxalate carboligase (GLXCL), EC 4.1.1.47
   H+ + 2 Glyoxylate → CO2 + 2-Hydroxy-3-oxopropanoate  (cytosol)

Cofactor biosynthesis: Vitamin B12
1. Precorrin 5 <=> Precorrin 6X (R05219), EC 2.1.1.152
   H2O + S-Adenosyl-L-methionine + Precorrin 5 → H+ + Acetate + S-Adenosyl-L-homocysteine + Precorrin 6A  (cytosol)
2. precorrin-8X methylmutase (PC8XM), EC 5.4.99.61
   H+ + Precorrin 8 → Hydrogenobyrinate  (cytosol)

Tetrahydrobiopterin
1. 6-pyruvoyltetrahydropterin synthase (PTHPS), EC 4.2.3.12
   2-Amino-4-hydroxy-6-(erythro-1,2,3-trihydroxypropyl)dihydropteridine triphosphate → Inorganic triphosphate + 6-Pyruvoyl-5,6,7,8-tetrahydropterin  (cytosol)

ROS Detoxification
1. catalase (CAT), EC 1.11.1.21, 1.11.1.6
   2 Hydrogen peroxide → O2 + 2 H2O  (cytosol)

Heme Degradation
1. Heme oxygenase 1 (HOXG), EC 1.14.99.3
   5 H+ + 3 O2 + 3 NADPH + Protoheme → 3 H2O + 3 NADP+ + Biliverdin + Fe2+ + Carbon monoxide  (cytosol)
2. Nad(p)h biliverdin reductase (BILIRED), EC 1.3.1.24
   H+ + NADPH + Biliverdin → NADP+ + Bilirubin  (cytosol)

PHB byosynthesis
1. acetoacetyl CoA reductase (AACOAR_syn), EC 1.1.1.36
   H+ + NADPH + Acetoacetyl-CoA → NADP+ + (R)-3-Hydroxybutyryl-CoA  (cytosol)
2. PHB synthetasa (PHBS_syn)
   (R)-3-Hydroxybutyryl-CoA + Growing PHB granule → CoA + PHB granule  (cytosol)

Respiration
1. polyphosphate kinase (PPK2r)
   ATP + Diphosphate ⇌ ADP + Inorganic triphosphate  (cytosol)

Carbon fixation
1. Ribulose-bisphosphate carboxylase (RBCh), EC 1.13.11, 4.1.1.39
   O2 + D-Ribulose 1,5-bisphosphate → 2 H+ + 3-Phospho-D-glycerate + 2-Phosphoglycolate  (cytosol)

TCA cycle
1. Pyruvate dehydrogenase (dihydrolipoamide dehydrogenase) reversible (PDHcr), EC 1.8.1, 1.8.1.4
   NAD+ + Dihydrolipoamide ⇌ H+ + NADH + Lipoamide  (cytosol)

Amino Acid Metabolism
1. puta3 (PUTA3), EC 1.2.1.88, 1.5.1.12
   NAD+ + H2O + L-Glutamate 5-semialdehyde → 2 H+ + NADH + L-Glutamate  (cytosol)

Sulfur Cysteine and methionine metabolism
1. ferredoxin-sulfite reductase (SULR_syn), EC 1.8.7.1
   8 H+ + 6 Reduced ferredoxin + Sulfite → 3 H2O + 6 Oxidized ferredoxin + Hydrogen sulfide  (cytosol)

Nucleotides
1. nucleoside-diphosphate kinase (ATP_dIDP) (NDPK10), EC 2.7.4.6
   ATP + dIDP ⇌ ADP + dITP  (cytosol)
2. sulfate adenylyltransferase (SADT), EC 2.7.7.4
   ATP + H+ + Sulfate → Diphosphate + Adenosine 5'-phosphosulfate  (cytosol)

cyanophycin metabolism
1. Cyanophycinase (CYPHYC)
   2 H2O + Cyanophycin (multi-Larginyl-poli [L--aspartic acid]) polimer (n+2) → L-Aspartate + L-Arginine + Cyanophycin (multi-Larginyl-poli [L--aspartic acid]) polimer (n)  (cytosol)
2. Cyanophycin sinthetase (CYPHYS)
   2 ATP + L-Aspartate + L-Arginine + Cyanophycin (multi-Larginyl-poli [L--aspartic acid]) polimer (n) → 2 ADP + 2 H+ + 2 Phosphate + Cyanophycin (multi-Larginyl-poli [L--aspartic acid]) polimer (n+2)  (cytosol)

Central Metabolism
1. glycerol-3-phosphate dehydrogenase (FAD) (G3PD), EC 1.1.5.3, 1.1.99.5
   FAD [cytosol] + Glycerol 3-phosphate [cytosol] → Dihydroxyacetone phosphate [cytosol] + FADH2 [extracellular space]
2. ribulose-bisphosphate carboxylase (RBPC), EC 4.1.1.39
   CO2 + H2O + D-Ribulose 1,5-bisphosphate → 2 H+ + 2 3-Phospho-D-glycerate  (cytosol)

Steroid biosynthesis
1. squalene mutase (cyclizing) (SQLC), EC 5.4.99.17
   Squalene → Diploptene  (cytosol)
2. squalene mutase (cyclizing) (SQLC2), EC 4.2.1.129
   H2O + Squalene → Diplopterol  (cytosol)

Purine metabolism
1. nucleoside-diphosphate kinase (ATP_IDP) (NDPK9), EC 2.7.4.6
   ATP + IDP ⇌ ADP + ITP  (cytosol)
2. adenine phosphoribosyltransferase (ADPT2), EC 2.4.2.7
   Diphosphate + 5-Amino-1-(5-Phospho-D-ribosyl)imidazole-4-carboxamide ⇌ 5-Phospho-alpha-D-ribose 1-diphosphate + C04051  (cytosol)

Sterol Metabolism
1. Squalene synthase (SQLS), EC 2.5.1.21
   H+ + NADPH + 2 Farnesyl diphosphate → NADP+ + 2 Diphosphate + Squalene  (cytosol)

beta-Alanine metabolism
1. beta-Aminopropion aldehyde_NAD+ oxidoreductase (BAMPPALDOX)
   NAD+ + H2O + beta-Aminopropion aldehyde → 2 H+ + NADH + beta-Alanine  (cytosol)

Pyridoxine Metabolism
1. pyridoxal oxidase (PYDXO), EC 1.4.3.5
   0.5 O2 + 2 H2O + Ammonium + Pyridoxal ⇌ 2 Hydrogen peroxide + Pyridoxamine  (cytosol)

NAD Metabolism
1. NMN synthetase (NMNS), EC 2.4.2.12
   H+ + 5-Phospho-alpha-D-ribose 1-diphosphate + Nicotinamide → Diphosphate + NMN  (cytosol)
2. NAD synthase (glutamine-hydrolysing) (NADS2), EC 6.3.5.1
   ATP + H2O + L-Glutamine + Deamino-NAD+ → H+ + NAD+ + Diphosphate + L-Glutamate + AMP  (cytosol)

Pyrimidine metabolism
1. pyruvate kinase(5) (PYK5), EC 2.7.1.40
   H+ + Phosphoenolpyruvate + IDP → Pyruvate + ITP  (cytosol)
2. dCTP deaminase (DCTPD2), EC 3.5.4.13
   H+ + H2O + CTP → Ammonium + UTP  (cytosol)

Hydrogen production
1. Bidirectional [NiFe] Hydrogenase (H2ASE_syn), EC 1.12.1.3, 1.12.1.5
   H+ + NADPH ⇌ NADP+ + H2  (cytosol)

Gluconeogenesis
1. pyruvate dehydrogenase (lipoamide) (PDHa), EC 1.2.4.1
   H+ + Pyruvate + Lipoamide → CO2 + S-Acetyldihydrolipoamide  (cytosol)
2. pyruvate dehydrogenase (dihydrolipoamide) reversible (PDHbr), EC 2.3.1.12, 2.3.1.168
   CoA + S-Acetyldihydrolipoamide ⇌ Acetyl-CoA + Dihydrolipoamide  (cytosol)

Glycine, serine, alanine, and threonine metabolism
1. aspartate kinase, irreversible (ASPKi)
   ATP + L-Aspartate → ADP + 4-Phospho-L-aspartate  (cytosol)
2. homoserine dehydrogenase (NADH) (HSDx)
   NAD+ + L-Homoserine ⇌ H+ + NADH + L-Aspartate 4-semialdehyde  (cytosol)

Polyprenyl Metabolism
1. decaprenyl synthase (DPPS), EC 2.5.1.91
   Farnesyl diphosphate + 7 Isopentenyl diphosphate → 7 Diphosphate + all trans Decaprenyl diphosphate  (cytosol)
2. undecaprenyl-diphosphate synthase (UDPDPS)
   Isopentenyl diphosphate + all trans Decaprenyl diphosphate → Diphosphate + Undecaprenyl diphosphate  (cytosol)

Phenylalanine metabolism
1. Phenylpyruvate_oxygen oxidoreductase (hydroxylating,decarboxylating) (PPOR), EC 1.13.11.27
   O2 + Phenylpyruvate → CO2 + 2-Hydroxyphenylacetate  (cytosol)

Transport, Outer Membrane
1. Bicarbonate transport via diffusion (extracellular to periplasm) (HCO3tex)
   Bicarbonate [extracellular space] ⇌ Bicarbonate [periplasm]

Glycogen and sucrose metabolism
1. sucrose phosphate synthase (SPS), EC 2.4.1.14
   D-Fructose 6-phosphate + UDPglucose → H+ + UDP + Sucrose 6-phosphate  (cytosol)
2. sucrose-phosphate phosphatase (SPP), EC 3.1.3.24
   H2O + Sucrose 6-phosphate → Phosphate + Sucrose  (cytosol)

Tyrosine metabolism
1. 3,4-Dihydroxyphenylethyleneglycol_NAD+ oxidoreductase (34DHOXPEGOX), EC 1.1.1.1
   H+ + 3,4-Dihydroxymandelaldehyde + NADH ⇌ 3,4-Dihydroxyphenylethyleneglycol + NAD+  (cytosol)
2. 4-Hydroxyphenylpyruvate_oxygen oxidoreductase (34HPPOR), EC 1.13.11.27
   3-(4-Hydroxyphenyl)pyruvate + O2 → CO2 + Homogentisate  (cytosol)

Cholesterol metabolism
1. farnesyltranstransferase (FRTT), EC 2.5.1.29
   Farnesyl diphosphate + Isopentenyl diphosphate → Diphosphate + Geranylgeranyl diphosphate  (cytosol)

Thiamin Biosynthesis
1. thiazole synthesis from xylulose (THZSN)
   Oxidized ferredoxin + L-Cysteine + L-Tyrosine + 1-deoxy-D-xylulose → H+ + CO2 + H2O + Pyruvate + Ammonium + Reduced ferredoxin + 4-Hydroxy-benzyl alcohol + 4-Methyl-5-(2-hydroxyethyl)-thiazole  (cytosol)

Thiamine metabolism
1. 4-amino-5-hydroxymethyl-2-methylpyrimidine synthetase (AHMMPS)
   2 H+ + 5-amino-1-(5-phospho-D-ribosyl)imidazole → Phosphate + 4-Amino-5-hydroxymethyl-2-methylpyrimidine + Glycolaldehyde  (cytosol)

CoA Biosynthesis
1. 4'-Phosphopantothenate:L-cysteine ligase (PPNCL3), EC 6.3.2, 6.3.2.5
   ATP + L-Cysteine + D-4'-Phosphopantothenate → H+ + Diphosphate + AMP + N-((R)-4-Phosphopantothenoyl)-L-cysteine  (cytosol)

Transport, extracellular
1. co transport via diffusion (extracellular to periplasm) (COt)
   Carbon monoxide [extracellular space] ⇌ Carbon monoxide [periplasm]

Urea cycle/amino group metabolism
1. arginase (ARGN), EC 3.5.3.1
   H2O + L-Arginine → Urea + Ornithine  (cytosol)

Calvin cycle/Pentose phosphate pathway
1. phosphoribulokinase (PRUK), EC 2.7.1.19
   ATP + D-Ribulose 5-phosphate → ADP + H+ + D-Ribulose 1,5-bisphosphate  (cytosol)

Folate biosynthesis
1. dihydroneopterin aldolase (DHNPA)
   Dihydroneopterin → Glycolaldehyde + 2-Amino-4-hydroxy-6-hydroxymethyl-7,8-dihydropteridine  (cytosol)
2. Dihydropteroate synthase (DHPS)
   4-Aminobenzoate + 2-Amino-4-hydroxy-6-hydroxymethyl-7,8-dihydropteridine → H2O + Dihydropteroate  (cytosol)

Biomass and maintenance functions
1. Nucleoside-triphosphatase (ATP) (NTP1), EC 3.6.1.15, 3.6.1.3, 3.6.1.5
   ATP + H2O → ADP + Phosphate + H+  (cytosol)

Galactose metabolism
1. UTP-glucose-1-phosphate uridylyltransferase (GALU)
   H+ + UTP + D-Glucose 1-phosphate ⇌ Diphosphate + UDPglucose  (cytosol)
2. galactokinase (GALK)
   ATP + D-Galactose → ADP + H+ + alpha-D-Galactose 1-phosphate  (cytosol)

IMP Biosynthesis
1. phosphoribosylaminoimidazole carboxylase (AIRCr), EC 4.1.1.21
   CO2 + 5-amino-1-(5-phospho-D-ribosyl)imidazole ⇌ H+ + 5-amino-1-(5-phospho-D-ribosyl)imidazole-4-carboxylate  (cytosol)

Transport, ABC system
1. Urea transport via ABC system (periplasm) (UREAabcpp)
   ATP [cytosol] + H2O [cytosol] + Urea [periplasm] → ADP [cytosol] + H+ [cytosol] + Phosphate [cytosol] + Urea [cytosol]

Vitamin B12 metabolism
1. threonine-phosphate decarboxylase (THRPD)
   H+ + L-Threonine O-3-phosphate → CO2 + D-1-Aminopropan-2-ol O-phosphate  (cytosol)

COA SYNTHESIS
1. pantetheine-phosphate adenylyltransferase (PTPAT)
   ATP + H+ + Pantetheine 4'-phosphate ⇌ Diphosphate + Dephospho-CoA  (cytosol)

Tryptophan metabolism
1. aldehyde dehydrogenase (indole-3-acetaldehyde, NAD) (ALDD20x), EC 1.2.1.3
   NAD+ + H2O + Indole-3-acetaldehyde → 2 H+ + NADH + Indole-3-acetate  (cytosol)

Peptidoglycan Metabolism
1. UDP-N-acetylmuramoyl-L-alanyl-D-glutamyl-L-lysyl-D-alanyl-D-alanine synthetase (gamma-glutamate) (UGLDDS2), EC 6.3.2.10
   ATP + D-Alanyl-D-alanine + Reduced ferredoxin + UDP-N-acetylmuramoyl-L-alanyl-gamma-D-glutamyl-L-lysine → ADP + Phosphate + Oxidized ferredoxin + UDP-N-acetylmuramoyl-L-alanyl-gamma-D-glutamyl-L-lysyl-D-alanyl-D-alanine  (cytosol)

Glutathione metabolism
1. glutathione peridoxase (GTHP)
   Hydrogen peroxide + 2 Reduced glutathione ⇌ 2 H2O + Oxidized glutathione  (cytosol)
2. glutathione hydralase (periplasmic) (GTHRDH_syn), EC 3.4.19, 3.4.19.13
   H2O + Reduced glutathione → L-Glutamate + Cys-Gly  (cytosol)

Glycine and Serine Metabolism
1. phosphoglycerate dehydrogenase reversible (PGCD), EC 1.1.1.95
   NAD+ + 3-Phospho-D-glycerate → H+ + NADH + 3-Phosphohydroxypyruvate  (cytosol)
2. glycine hydroxymethyltransferase, reversible (GHMT2r), EC 2.1.2.1
   5,6,7,8-Tetrahydrofolate + L-Serine ⇌ H2O + Glycine + 5,10-Methylenetetrahydrofolate  (cytosol)

Cofactor and Prosthetic Group Biosynthesis, Porphyrin and Chlorophyll Metabolism
1. cobaltochelatase (COCHL), EC 6.6.1.2
   ATP + H2O + Co2+ + Hydrogenobyrinate a,c diamide → ADP + 2 H+ + Phosphate + Cob(II)yrinate a,c diamide  (cytosol)

Heme synthesis
1. glutamate-1-semialdehyde aminotransferase (G1SATi)
   L-Glutamate 1-semialdehyde → 5-Amino-4-oxopentanoate  (cytosol)

Inositol phosphate metabolism
1. myo-Inositol-1-phosphate synthase (MI1PS), EC 5.5.1.4
   D-Glucose 6-phosphate → 1D-myo-Inositol 1-phosphate  (cytosol)

Terpenoid Biosynthesis
1. geranylgeranyl diphosphate reductase (GGDPR), EC 1.3.1.83
   3 H+ + 3 NADPH + Geranylgeranyl diphosphate → 3 NADP+ + Phytyl diphosphate  (cytosol)

Phenylalanine, tyrosine and tryptophan biosynthesis
1. Anthranilate synthase 2 (ANS2), EC 4.1.3.27
   chorismate + Ammonium → H+ + Pyruvate + H2O + Anthranilate  (cytosol)

Glycerolipid metabolism
1. D-Glyceraldehyde dehydrogenase (GLYALDDr), EC 1.2.1.3
   NAD+ + H2O + D-Glyceraldehyde ⇌ 2 H+ + NADH + (R)-Glycerate  (cytosol)

Phylloquinone biosynthesis
1. demethylphylloquinone methyltransferase (DMTPHT), EC 2.1.1.163
   S-Adenosyl-L-methionine + Demethylphylloquinone → H+ + S-Adenosyl-L-homocysteine + Phylloquinone  (cytosol)

Glycine, serine and threonine metabolism
1. L-serine ammonia-lyase (SER_AL), EC 4.3.1.15, 4.3.1.17, 4.3.1.19
   L-Serine → Pyruvate + Ammonium  (cytosol)

Methionine and cysteine metabolism
1. serine O-acetyltransferase, irreversible (SERATi)
   Acetyl-CoA + L-Serine → CoA + O-Acetyl-L-serine  (cytosol)

Purine synthesis
1. phosphoribosylglycinamide synthetase (PRAGS)
   ATP + Glycine + 5-Phospho-beta-D-ribosylamine → ADP + H+ + Phosphate + N1-(5-Phospho-D-ribosyl)glycinamide  (cytosol)
2. phosphoribosylaminoimidazolesuccinocarboxamide synthase (PRASCS)
   ATP + L-Aspartate + 5-amino-1-(5-phospho-D-ribosyl)imidazole-4-carboxylate ⇌ ADP + H+ + Phosphate + (S)-2-[5-Amino-1-(5-phospho-D-ribosyl)imidazole-4-carboxamido]succinate  (cytosol)

UREA CYCLE
1. urease (UREA), EC 3.5.1.5
   2 H+ + H2O + Urea → CO2 + 2 Ammonium  (cytosol)

Photorespiration/Glyoxylate Degredation
1. oxalate decarboxylase (OXADC), EC 4.1.1.2
   H+ + Oxalate → CO2 + Formate  (cytosol)

Transport: Thylakoid Membrane
1. O2 transport (diffusion), lumen (O2tu)
   O2 [thylakoid lumen] ⇌ O2 [cytosol]
2. H2O transport via diffusion (tilacoid) (H2Otu_syn)
   H2O [thylakoid lumen] ⇌ H2O [cytosol]

Aminosugar metabolism
1. UDP-N-acetyl-D-glucosamine 2-epimerase (Hydrolysis) (UAG2EMA), EC 3.2.1.183, 5.1.3.14, 5.1.3.7
   H2O + UDP-N-acetyl-D-glucosamine ⇌ H+ + UDP + N-Acetyl-D-mannosamine  (cytosol)

Carbohydrate Metabolism
1. Acetolactate decarboxylase (ACLDC), EC 4.1.1.5
   (S)-2-Acetolactate + H+ ⇌ CO2 + R-Acetoin  (cytosol)